Path2Models BMID000000140857: beta-Alanine metabolism
Organism: Lactococcus lactis subsp. lactis (strain IL1403)
1 reaction and 1 gene.
The model assigns no subsystems; reactions are grouped by the KEGG pathway of their KEGG reaction, so a group may be only a fragment of its pathway. Arrows are two-way because the pipeline did not curate directions.

1. L-aspartate 1-carboxy-lyase (beta-alanine-forming), EC 4.1.1.11, 4.1.1.15
   H(+) + L-aspartate(1-) <-> CO(2) + beta-alanine zwitterion  (intracellular)
   Genes: L123581
   KEGG R00489